Starch and sucrose metabolism - Lawsonia intracellularis PHE/MN1-00
KEGG pathway lip00500
Organism: Lawsonia intracellularis PHE/MN1-00 (Prokaryotes > Bacteria > Thermodesulfobacteriota > Lawsonia)
Derived from the reference map by orthology, which does not show that the pathway is active here.
Class: Metabolism > Carbohydrate metabolism

## Glycogen degradation, glycogen => glucose-6P (module M00855, partly present)
1. Starch => D-Glucose 1-phosphate. Starch + Orthophosphate <=> Amylose + D-Glucose 1-phosphate (R02111, EC 2.4.1.1). Catalysed by glycogen phosphorylase/synthase: glgP (LI0332).
2. D-Glucose 1-phosphate <=> D-Glucose 6-phosphate (R08639, EC 5.4.2.2). Catalysed by phosphomannomutase / phosphoglucomutase: LI0674.

## Further reactions
* D-Glucose 1-phosphate => UDP-glucose. UTP + D-Glucose 1-phosphate <=> Diphosphate + UDP-glucose (R00289, EC 2.7.7.9). Catalysed by UTP--glucose-1-phosphate uridylyltransferase: galU (LI0193).
* UDP-glucose => Amylose. UDP-glucose + Amylose <=> UDP + Amylose (R00292, EC 2.4.1.11). Catalysed by glycogen phosphorylase/synthase: glgP.
* D-Glucose => D-Glucose 6-phosphate. ATP + D-Glucose <=> ADP + D-Glucose 6-phosphate (R00299, EC 2.7.1.2). Catalysed by glucokinase: glk (LI1076).
* D-Glucose 6-phosphate <=> D-Fructose 6-phosphate (R00771, EC 5.3.1.9). Catalysed by glucose-6-phosphate isomerase: pgi (LI0879).
* Starch <=> Dextrin + Maltose (R02112, EC 3.2.1.1). Catalysed by alpha-amylase: amyA (LI0331).
* Maltodextrin => Maltose. Maltodextrin + H2O <=> Maltose (R11262, EC 3.2.1.1). Catalysed by alpha-amylase: amyA.

## Compounds on the reference map, across all species
beta-D-Glucose 1-phosphate; alpha,alpha'-Trehalose 6-phosphate; alpha-D-Glucose 1,6-bisphosphate; (2,1-beta-D-Fructosyl)n; 6-Phospho-beta-D-glucosyl-(1,4)-D-glucose; 1-alpha-D-[(1->4)-alpha-D-Glucosyl](n-1)-alpha-D-glucopyranoside; alpha-Maltose 1-phosphate

## Related pathways
* Amino sugar and nucleotide sugar metabolism
